A KEGG organism pathway
Organism: Liberibacter crescens (Prokaryotes > Bacteria > Alphaproteobacteria > Liberibacter) (part 1 of 2)
Projected from a reference pathway through KEGG orthologs, so not all of it need apply to this organism.

## Reaction sequence 1
1) Chorismate <=> Anthranilate. Chorismate + Ammonia <=> Anthranilate + Pyruvate + H2O (R00985, EC 4.1.3.27). Catalysed by anthranilate synthase component I: B488_13120; anthranilate synthase component II: B488_13110. Alternatively: Chorismate + L-Glutamine <=> Anthranilate + Pyruvate + L-Glutamate (R00986, EC 4.1.3.27). Catalysed by anthranilate synthase component I: B488_13120; anthranilate synthase component II: B488_13110.
2) Anthranilate <=> N-(5-Phospho-D-ribosyl)anthranilate. N-(5-Phospho-D-ribosyl)anthranilate + Diphosphate <=> Anthranilate + 5-Phospho-alpha-D-ribose 1-diphosphate (R01073, EC 2.4.2.18). Catalysed by anthranilate phosphoribosyltransferase: B488_13100.
3) N-(5-Phospho-D-ribosyl)anthranilate <=> 1-(2-Carboxyphenylamino)-1-deoxy-D-ribulose 5-phosphate (R03509, EC 5.3.1.24). Catalysed by indole-3-glycerol phosphate synthase / phosphoribosylanthranilate isomerase: B488_13090.
4) 1-(2-Carboxyphenylamino)-1-deoxy-D-ribulose 5-phosphate <=> Indoleglycerol phosphate. 1-(2-Carboxyphenylamino)-1-deoxy-D-ribulose 5-phosphate <=> Indoleglycerol phosphate + CO2 + H2O (R03508, EC 4.1.1.48). Catalysed by indole-3-glycerol phosphate synthase / phosphoribosylanthranilate isomerase: B488_13090.
5) Indoleglycerol phosphate <=> L-Tryptophan. L-Serine + Indoleglycerol phosphate <=> L-Tryptophan + D-Glyceraldehyde 3-phosphate + H2O (R02722, EC 4.2.1.20). Catalysed by tryptophan synthase alpha chain: B488_13070; tryptophan synthase beta chain: B488_13080.

## Reaction sequence 2
1) L-Aspartate <=> 4-Phospho-L-aspartate. ATP + L-Aspartate <=> ADP + 4-Phospho-L-aspartate (R00480, EC 2.7.2.4). Catalysed by aspartate kinase: B488_02770.
2) 4-Phospho-L-aspartate <=> L-Aspartate 4-semialdehyde. L-Aspartate 4-semialdehyde + Orthophosphate + NADP+ <=> 4-Phospho-L-aspartate + NADPH + H+ (R02291, EC 1.2.1.11). Catalysed by aspartate-semialdehyde dehydrogenase: B488_10480.
3) L-Aspartate 4-semialdehyde <=> L-Homoserine. L-Homoserine + NAD+ <=> L-Aspartate 4-semialdehyde + NADH + H+ (R01773, EC 1.1.1.3). Catalysed by homoserine dehydrogenase: B488_04420. Alternatively: L-Homoserine + NADP+ <=> L-Aspartate 4-semialdehyde + NADPH + H+ (R01775, EC 1.1.1.3). Catalysed by homoserine dehydrogenase: B488_04420.
4) L-Homoserine <=> O-Phospho-L-homoserine. ATP + L-Homoserine <=> ADP + O-Phospho-L-homoserine (R01771, EC 2.7.1.39). Catalysed by homoserine kinase type II: B488_00180.
5) O-Phospho-L-homoserine <=> L-Threonine. O-Phospho-L-homoserine + H2O <=> L-Threonine + Orthophosphate (R01466, EC 4.2.3.1). Catalysed by threonine synthase: B488_00990.

## Reaction sequence 3
1) D-Glucose 1-phosphate <=> dTDP-glucose. dTTP + D-Glucose 1-phosphate <=> Diphosphate + dTDP-glucose (R02328, EC 2.7.7.24). Catalysed by glucose-1-phosphate thymidylyltransferase: B488_09970.
2) dTDP-glucose <=> dTDP-4-oxo-6-deoxy-D-glucose. dTDP-glucose <=> dTDP-4-oxo-6-deoxy-D-glucose + H2O (R06513, EC 4.2.1.46). Catalysed by dTDP-glucose 4,6-dehydratase: B488_09990.
3) dTDP-4-oxo-6-deoxy-D-glucose <=> dTDP-4-dehydro-beta-L-rhamnose (R06514, EC 5.1.3.13). Catalysed by dTDP-4-dehydrorhamnose 3,5-epimerase: B488_10000.
4) dTDP-4-dehydro-beta-L-rhamnose <=> dTDP-L-rhamnose. dTDP-L-rhamnose + NADP+ <=> dTDP-4-dehydro-beta-L-rhamnose + NADPH + H+ (R02777, EC 1.1.1.133). Catalysed by dTDP-4-dehydrorhamnose reductase: B488_09980.

## Reaction sequence 4
1) L-Serine <=> O-Acetyl-L-serine. L-Serine + Acetyl-CoA <=> O-Acetyl-L-serine + CoA (R00586, EC 2.3.1.30). Catalysed by serine O-acetyltransferase: B488_05910.
2) O-Acetyl-L-serine + Hydrogen sulfide <=> L-Cysteine. O-Acetyl-L-serine + Hydrogen sulfide <=> L-Cysteine + Acetate (R00897, EC 2.5.1.47). Catalysed by cysteine synthase: B488_05900.

## Reaction sequence 5 (genes listed for only part of it)
1) 5-Phospho-alpha-D-ribose 1-diphosphate <=> 1-(5-Phospho-D-ribosyl)-ATP. 1-(5-Phospho-D-ribosyl)-ATP + Diphosphate <=> ATP + 5-Phospho-alpha-D-ribose 1-diphosphate (R01071, EC 2.4.2.17). Catalysed by ATP phosphoribosyltransferase: B488_09910; ATP phosphoribosyltransferase regulatory subunit: B488_09900.
2) 1-(5-Phospho-D-ribosyl)-ATP <=> Phosphoribosyl-AMP. 1-(5-Phospho-D-ribosyl)-ATP + H2O <=> Phosphoribosyl-AMP + Diphosphate (R04035, EC 3.6.1.31). Catalysed by phosphoribosyl-ATP pyrophosphohydrolase: B488_13530.
3) Phosphoribosyl-AMP <=> 5-(5-Phospho-D-ribosylaminoformimino)-1-(5-phosphoribosyl)-imidazole-4-carboxamide. Phosphoribosyl-AMP + H2O <=> 5-(5-Phospho-D-ribosylaminoformimino)-1-(5-phosphoribosyl)-imidazole-4-carboxamide (R04037, EC 3.5.4.19). Catalysed by phosphoribosyl-AMP cyclohydrolase: B488_10420.
4) 5-(5-Phospho-D-ribosylaminoformimino)-1-(5-phosphoribosyl)-imidazole-4-carboxamide <=> N-(5'-Phospho-D-1'-ribulosylformimino)-5-amino-1-(5''-phospho-D-ribosyl)-4-imidazolecarboxamide (R04640, EC 5.3.1.16). Catalysed by phosphoribosylformimino-5-aminoimidazole carboxamide ribotide isomerase: B488_13510.
5) N-(5'-Phospho-D-1'-ribulosylformimino)-5-amino-1-(5''-phospho-D-ribosyl)-4-imidazolecarboxamide <=> D-erythro-1-(Imidazol-4-yl)glycerol 3-phosphate. N-(5'-Phospho-D-1'-ribulosylformimino)-5-amino-1-(5''-phospho-D-ribosyl)-4-imidazolecarboxamide + L-Glutamine <=> D-erythro-1-(Imidazol-4-yl)glycerol 3-phosphate + 1-(5'-Phosphoribosyl)-5-amino-4-imidazolecarboxamide + L-Glutamate (R04558, EC 4.3.2.10). Catalysed by imidazole glycerol-phosphate synthase subunit HisF: B488_13520; imidazole glycerol-phosphate synthase subunit HisH: B488_13500.
6) D-erythro-1-(Imidazol-4-yl)glycerol 3-phosphate <=> 3-(Imidazol-4-yl)-2-oxopropyl phosphate. D-erythro-1-(Imidazol-4-yl)glycerol 3-phosphate <=> 3-(Imidazol-4-yl)-2-oxopropyl phosphate + H2O (R03457, EC 4.2.1.19). Catalysed by imidazoleglycerol-phosphate dehydratase: B488_13490.
7) 3-(Imidazol-4-yl)-2-oxopropyl phosphate <=> L-Histidinol phosphate. L-Histidinol phosphate + 2-Oxoglutarate <=> 3-(Imidazol-4-yl)-2-oxopropyl phosphate + L-Glutamate (R03243, EC 2.6.1.9). Catalysed by histidinol-phosphate aminotransferase: B488_11250.
8) L-Histidinol phosphate <=> L-Histidinol. Reaction R03013. No gene is listed for this step.
9) L-Histidinol <=> L-Histidinal. L-Histidinol + NAD+ <=> L-Histidinal + NADH + H+ (R03012, EC 1.1.1.23). Catalysed by histidinol dehydrogenase: B488_09920.
10) L-Histidinal <=> L-Histidine. L-Histidinal + H2O + NAD+ <=> L-Histidine + NADH + H+ (R01163, EC 1.1.1.23). Catalysed by histidinol dehydrogenase: B488_09920.

## Reaction sequence 6 (genes listed for only part of it)
1) GTP <=> 2,5-Diamino-6-(5-phospho-D-ribosylamino)pyrimidin-4(3H)-one. GTP + 4 H2O <=> Formate + 2,5-Diamino-6-(5-phospho-D-ribosylamino)pyrimidin-4(3H)-one + 2 Orthophosphate (R00425, EC 3.5.4.25). Catalysed by 3,4-dihydroxy 2-butanone 4-phosphate synthase / GTP cyclohydrolase II: B488_02240.
2) 2,5-Diamino-6-(5-phospho-D-ribosylamino)pyrimidin-4(3H)-one <=> 5-Amino-6-(5'-phosphoribosylamino)uracil. 2,5-Diamino-6-(5-phospho-D-ribosylamino)pyrimidin-4(3H)-one + H2O <=> 5-Amino-6-(5'-phosphoribosylamino)uracil + Ammonia (R03459, EC 3.5.4.26). Catalysed by diaminohydroxyphosphoribosylaminopyrimidine deaminase / 5-amino-6-(5-phosphoribosylamino)uracil reductase: B488_10870.
3) 5-Amino-6-(5'-phosphoribosylamino)uracil <=> 5-Amino-6-(5'-phospho-D-ribitylamino)uracil. 5-Amino-6-(5'-phospho-D-ribitylamino)uracil + NADP+ <=> 5-Amino-6-(5'-phosphoribosylamino)uracil + NADPH + H+ (R03458, EC 1.1.1.193). Catalysed by diaminohydroxyphosphoribosylaminopyrimidine deaminase / 5-amino-6-(5-phosphoribosylamino)uracil reductase: B488_10870.
4) 5-Amino-6-(5'-phospho-D-ribitylamino)uracil <=> 5-Amino-6-(1-D-ribitylamino)uracil. Reaction R07280. No gene is listed for this step.
5) New starting compound: D-Ribulose 5-phosphate <=> L-3,4-Dihydroxybutan-2-one 4-phosphate. D-Ribulose 5-phosphate <=> L-3,4-Dihydroxybutan-2-one 4-phosphate + Formate (R07281, EC 4.1.99.12). Catalysed by 3,4-dihydroxy 2-butanone 4-phosphate synthase / GTP cyclohydrolase II: B488_02240.
6) 5-Amino-6-(1-D-ribitylamino)uracil + L-3,4-Dihydroxybutan-2-one 4-phosphate <=> 6,7-Dimethyl-8-(D-ribityl)lumazine. 5-Amino-6-(1-D-ribitylamino)uracil + L-3,4-Dihydroxybutan-2-one 4-phosphate <=> 6,7-Dimethyl-8-(D-ribityl)lumazine + 2 H2O + Orthophosphate (R04457, EC 2.5.1.78). Catalysed by 6,7-dimethyl-8-ribityllumazine synthase: B488_10850.
7) 6,7-Dimethyl-8-(D-ribityl)lumazine <=> Riboflavin. 2 6,7-Dimethyl-8-(D-ribityl)lumazine <=> Riboflavin + 5-Amino-6-(1-D-ribitylamino)uracil (R00066, EC 2.5.1.9). Catalysed by riboflavin synthase: B488_10860.
8) Riboflavin <=> FMN. ATP + Riboflavin <=> ADP + FMN (R00549, EC 2.7.1.26). Catalysed by riboflavin kinase / FMN adenylyltransferase: B488_02530.
9) FMN <=> FAD. ATP + FMN <=> Diphosphate + FAD (R00161, EC 2.7.7.2). Catalysed by riboflavin kinase / FMN adenylyltransferase: B488_02530.

## Reaction sequence 7 (genes listed for only part of it)
1) L-Aspartate <=> 4-Phospho-L-aspartate. Reaction R00480 (B488_02770), as in step 1 of reaction sequence 2.
2) 4-Phospho-L-aspartate <=> L-Aspartate 4-semialdehyde. Reaction R02291 (B488_10480), as in step 2 of reaction sequence 2.
3) L-Aspartate 4-semialdehyde <=> (2S,4S)-4-Hydroxy-2,3,4,5-tetrahydrodipicolinate. L-Aspartate 4-semialdehyde + Pyruvate <=> (2S,4S)-4-Hydroxy-2,3,4,5-tetrahydrodipicolinate + H2O (R10147, EC 4.3.3.7). Catalysed by 4-hydroxy-tetrahydrodipicolinate synthase: B488_05510.
4) (2S,4S)-4-Hydroxy-2,3,4,5-tetrahydrodipicolinate <=> 2,3,4,5-Tetrahydrodipicolinate. 2,3,4,5-Tetrahydrodipicolinate + NAD+ + H2O <=> (2S,4S)-4-Hydroxy-2,3,4,5-tetrahydrodipicolinate + NADH + H+ (R04198, EC 1.17.1.8). Catalysed by 4-hydroxy-tetrahydrodipicolinate reductase: B488_06970. Alternatively: 2,3,4,5-Tetrahydrodipicolinate + NADP+ + H2O <=> (2S,4S)-4-Hydroxy-2,3,4,5-tetrahydrodipicolinate + NADPH + H+ (R04199, EC 1.17.1.8). Catalysed by 4-hydroxy-tetrahydrodipicolinate reductase: B488_06970.
5) 2,3,4,5-Tetrahydrodipicolinate <=> LL-2,6-Diaminoheptanedioate. Reaction R07613. No gene is listed for this step.
6) LL-2,6-Diaminoheptanedioate <=> meso-2,6-Diaminoheptanedioate (R02735, EC 5.1.1.7). Catalysed by diaminopimelate epimerase: B488_12670.
7) meso-2,6-Diaminoheptanedioate <=> L-Lysine. meso-2,6-Diaminoheptanedioate <=> L-Lysine + CO2 (R00451, EC 4.1.1.20). Catalysed by diaminopimelate decarboxylase: B488_02090.

## Reaction sequence 8 (genes listed for only part of it)
1) L-Glutamate <=> L-Glutamyl-tRNA(Glu). tRNA(Glu) + L-Glutamate + ATP <=> L-Glutamyl-tRNA(Glu) + Diphosphate + AMP (R05578, EC 6.1.1.17). Catalysed by glutamyl-tRNA synthetase: B488_06410.
2) L-Glutamyl-tRNA(Glu) <=> (S)-4-Amino-5-oxopentanoate. Reaction R04109. No gene is listed for this step.
3) (S)-4-Amino-5-oxopentanoate <=> 5-Aminolevulinate. Reaction R02272. No gene is listed for this step.
4) 5-Aminolevulinate <=> Porphobilinogen. 2 5-Aminolevulinate <=> Porphobilinogen + 2 H2O (R00036, EC 4.2.1.24). Catalysed by porphobilinogen synthase: B488_10930.
5) Porphobilinogen <=> Hydroxymethylbilane. 4 Porphobilinogen + H2O <=> Hydroxymethylbilane + 4 Ammonia (R00084, EC 2.5.1.61). Catalysed by hydroxymethylbilane synthase: B488_07550.
6) Hydroxymethylbilane <=> Uroporphyrinogen III. Hydroxymethylbilane <=> Uroporphyrinogen III + H2O (R03165, EC 4.2.1.75). Catalysed by uroporphyrinogen-III synthase: B488_07560.
7) Uroporphyrinogen III <=> Coproporphyrinogen III. Uroporphyrinogen III <=> Coproporphyrinogen III + 4 CO2 (R03197, EC 4.1.1.37). Catalysed by uroporphyrinogen decarboxylase: B488_13760.
8) Coproporphyrinogen III <=> Protoporphyrinogen IX. Coproporphyrinogen III + Oxygen <=> Protoporphyrinogen IX + 2 CO2 + 2 H2O (R03220, EC 1.3.3.3). Catalysed by coproporphyrinogen III oxidase: B488_08410.
9) Protoporphyrinogen IX => Protoporphyrin. Protoporphyrinogen IX + 3 Acceptor <=> Protoporphyrin + 3 Reduced acceptor (R12605, EC 1.3.99.-). Catalysed by protoporphyrinogen IX oxidase: B488_13770.
10) Protoporphyrin <=> Heme. Protoporphyrin + Fe2+ <=> Heme + 2 H+ (R00310, EC 4.98.1.1). Catalysed by protoporphyrin/coproporphyrin ferrochelatase: B488_05800.

## Reaction sequence 9 (genes listed for only part of it)
1) Phosphoenolpyruvate + D-Erythrose 4-phosphate <=> 2-Dehydro-3-deoxy-D-arabino-heptonate 7-phosphate. Phosphoenolpyruvate + D-Erythrose 4-phosphate + H2O <=> 2-Dehydro-3-deoxy-D-arabino-heptonate 7-phosphate + Orthophosphate (R01826, EC 2.5.1.54). Catalysed by 3-deoxy-7-phosphoheptulonate synthase: B488_07360.
2) 2-Dehydro-3-deoxy-D-arabino-heptonate 7-phosphate <=> 3-Dehydroquinate. 2-Dehydro-3-deoxy-D-arabino-heptonate 7-phosphate <=> 3-Dehydroquinate + Orthophosphate (R03083, EC 4.2.3.4). Catalysed by 3-dehydroquinate synthase: B488_11320.
3) 3-Dehydroquinate <=> 3-Dehydroshikimate. 3-Dehydroquinate <=> 3-Dehydroshikimate + H2O (R03084, EC 4.2.1.10). Catalysed by 3-dehydroquinate dehydratase II: B488_00190.
4) 3-Dehydroshikimate <=> Shikimate. Reaction R02413. No gene is listed for this step.
5) Shikimate <=> Shikimate 3-phosphate. ATP + Shikimate <=> ADP + Shikimate 3-phosphate (R02412, EC 2.7.1.71). Catalysed by shikimate kinase: B488_11330.
6) Shikimate 3-phosphate <=> 5-O-(1-Carboxyvinyl)-3-phosphoshikimate. Phosphoenolpyruvate + Shikimate 3-phosphate <=> Orthophosphate + 5-O-(1-Carboxyvinyl)-3-phosphoshikimate (R03460, EC 2.5.1.19). Catalysed by 3-phosphoshikimate 1-carboxyvinyltransferase: B488_01100.
7) 5-O-(1-Carboxyvinyl)-3-phosphoshikimate <=> Chorismate. 5-O-(1-Carboxyvinyl)-3-phosphoshikimate <=> Chorismate + Orthophosphate (R01714, EC 4.2.3.5). Catalysed by chorismate synthase: B488_02250.

## Reaction sequence 10 (genes listed for only part of it)
1) Chorismate <=> 4-Hydroxybenzoate. Reaction R01302. No gene is listed for this step.
2) 4-Hydroxybenzoate + all-trans-Polyprenyl diphosphate <=> 4-Hydroxy-3-polyprenylbenzoate. all-trans-Polyprenyl diphosphate + 4-Hydroxybenzoate <=> 4-Hydroxy-3-polyprenylbenzoate + Diphosphate (R05000, EC 2.5.1.39). Catalysed by 4-hydroxybenzoate polyprenyltransferase: B488_08190.
3) 4-Hydroxy-3-polyprenylbenzoate <=> 2-Polyprenylphenol. Reaction R04985. No gene is listed for this step.
4) 2-Polyprenylphenol <=> 2-Polyprenyl-6-hydroxyphenol. Reaction R08768. No gene is listed for this step.
5) 2-Polyprenyl-6-hydroxyphenol <=> 2-Polyprenyl-6-methoxyphenol. 2-Polyprenyl-6-hydroxyphenol + S-Adenosyl-L-methionine <=> 2-Polyprenyl-6-methoxyphenol + S-Adenosyl-L-homocysteine (R08769, EC 2.1.1.222). Catalysed by 2-polyprenyl-6-hydroxyphenyl methylase / 3-demethylubiquinone-9 3-methyltransferase: B488_02760.
6) 2-Polyprenyl-6-methoxyphenol <=> 2-Methoxy-6-all-trans-polyprenyl-1,4-benzoquinol. 2-Polyprenyl-6-methoxyphenol + Oxygen <=> 2-Methoxy-6-all-trans-polyprenyl-1,4-benzoquinol + H2O (R12658, EC 1.14.13.-). Catalysed by 2-octaprenyl-6-methoxyphenol hydroxylase: B488_05600.
7) 2-Methoxy-6-all-trans-polyprenyl-1,4-benzoquinol <=> 5-Methoxy-2-methyl-3-(all-trans-polyprenyl)benzene-1,4-diol. S-Adenosyl-L-methionine + 2-Methoxy-6-all-trans-polyprenyl-1,4-benzoquinol <=> S-Adenosyl-L-homocysteine + 5-Methoxy-2-methyl-3-(all-trans-polyprenyl)benzene-1,4-diol (R09737, EC 2.1.1.201). Catalysed by demethylmenaquinone methyltransferase / 2-methoxy-6-polyprenyl-1,4-benzoquinol methylase: B488_11890.
8) 5-Methoxy-2-methyl-3-(all-trans-polyprenyl)benzene-1,4-diol <=> 3-Demethylubiquinol. Reaction R12067. No gene is listed for this step.
9) 3-Demethylubiquinol <=> Ubiquinol. S-Adenosyl-L-methionine + 3-Demethylubiquinol <=> S-Adenosyl-L-homocysteine + Ubiquinol (R12657, EC 2.1.1.64). Catalysed by 2-polyprenyl-6-hydroxyphenyl methylase / 3-demethylubiquinone-9 3-methyltransferase: B488_02760.

## Reaction sequence 11 (genes listed for only part of it)
1) Acetyl-CoA <=> Acetoacetyl-CoA. Reaction R00238. No gene is listed for this step.
2) Acetoacetyl-CoA + Acetyl-CoA <=> (S)-3-Hydroxy-3-methylglutaryl-CoA. (S)-3-Hydroxy-3-methylglutaryl-CoA + CoA <=> Acetyl-CoA + H2O + Acetoacetyl-CoA (R01978, EC 2.3.3.10). Catalysed by hydroxymethylglutaryl-CoA synthase: B488_07240.
3) (S)-3-Hydroxy-3-methylglutaryl-CoA <=> (R)-Mevalonate. (R)-Mevalonate + CoA + 2 NADP+ <=> (S)-3-Hydroxy-3-methylglutaryl-CoA + 2 NADPH + 2 H+ (R02082, EC 1.1.1.34). Catalysed by hydroxymethylglutaryl-CoA reductase (NADPH): B488_07220.
4) (R)-Mevalonate <=> (R)-5-Phosphomevalonate. ATP + (R)-Mevalonate <=> ADP + (R)-5-Phosphomevalonate (R02245, EC 2.7.1.36). Catalysed by mevalonate kinase: B488_07250.
5) (R)-5-Phosphomevalonate <=> (R)-5-Diphosphomevalonate. Reaction R03245. No gene is listed for this step.
6) (R)-5-Diphosphomevalonate <=> Isopentenyl diphosphate. ATP + (R)-5-Diphosphomevalonate <=> ADP + Orthophosphate + Isopentenyl diphosphate + CO2 (R01121, EC 4.1.1.33). Catalysed by diphosphomevalonate decarboxylase: B488_07260.
7) Isopentenyl diphosphate <=> Dimethylallyl diphosphate (R01123, EC 5.3.3.2). Catalysed by isopentenyl-diphosphate Delta-isomerase: B488_07230.

## Reaction sequence 12 (genes listed for only part of it)
1) Ammonia <=> L-Glutamine. ATP + L-Glutamate + Ammonia <=> ADP + Orthophosphate + L-Glutamine (R00253, EC 6.3.1.2). Catalysed by glutamine synthetase: B488_03790, B488_03940.
2) L-Glutamine <=> Carbamoyl phosphate. 2 ATP + L-Glutamine + HCO3- + H2O <=> 2 ADP + Orthophosphate + L-Glutamate + Carbamoyl phosphate (R00575, EC 6.3.5.5). Catalysed by carbamoyl-phosphate synthase large subunit: B488_01310; carbamoyl-phosphate synthase small subunit: B488_01670.
3) Carbamoyl phosphate <=> L-Citrulline. Carbamoyl phosphate + L-Ornithine <=> Orthophosphate + L-Citrulline (R01398, EC 2.1.3.3). Catalysed by ornithine carbamoyltransferase: B488_01490.
4) L-Citrulline <=> N-(L-Arginino)succinate. ATP + L-Citrulline + L-Aspartate <=> AMP + Diphosphate + N-(L-Arginino)succinate (R01954, EC 6.3.4.5). Catalysed by argininosuccinate synthase: B488_10220.
5) N-(L-Arginino)succinate <=> L-Arginine. N-(L-Arginino)succinate <=> Fumarate + L-Arginine (R01086, EC 4.3.2.1). Catalysed by argininosuccinate lyase: B488_02110.
6) L-Arginine <=> CO2 + Ammonia. Reaction R13308. No gene is listed for this step.

## Reaction sequence 13 (genes listed for only part of it)
1) Acetyl-CoA + Oxaloacetate <=> Citrate. Citrate + CoA <=> Acetyl-CoA + H2O + Oxaloacetate (R00351, EC 2.3.3.1). Catalysed by citrate synthase: B488_10950.
2) Citrate <=> cis-Aconitate. Citrate <=> cis-Aconitate + H2O (R01325, EC 4.2.1.3). Catalysed by aconitate hydratase: B488_01200.
3) cis-Aconitate <=> Isocitrate. Isocitrate <=> cis-Aconitate + H2O (R01900, EC 4.2.1.3). Catalysed by aconitate hydratase: B488_01200.
4) Isocitrate <=> Glyoxylate. Reaction R00479. No gene is listed for this step.
5) Acetyl-CoA + Glyoxylate => (S)-Malate. Reaction R00472 or R00473 then R10612. No gene is listed for this step.
6) (S)-Malate <=> Oxaloacetate. (S)-Malate + NAD+ <=> Oxaloacetate + NADH + H+ (R00342, EC 1.1.1.37). Catalysed by malate dehydrogenase: B488_07450.

## Reaction sequence 14
1) Chorismate <=> Prephenate (R01715, EC 5.4.99.5). Catalysed by chorismate mutase: B488_00160.
2) Prephenate <=> Phenylpyruvate. Prephenate <=> Phenylpyruvate + H2O + CO2 (R01373, EC 4.2.1.51). Catalysed by prephenate dehydratase: B488_00540.
3) Phenylpyruvate <=> L-Phenylalanine. L-Phenylalanine + 2-Oxoglutarate <=> Phenylpyruvate + L-Glutamate (R00694, EC 2.6.1.1, 2.6.1.9). Catalysed by aspartate aminotransferase: B488_11550; histidinol-phosphate aminotransferase: B488_11250.

## Reaction sequence 15 (genes listed for only part of it)
1) L-Valine <=> 3-Methyl-2-oxobutanoic acid. Reaction R01214. No gene is listed for this step.
2) 3-Methyl-2-oxobutanoic acid <=> 2-Dehydropantoate. 5,10-Methylenetetrahydrofolate + 3-Methyl-2-oxobutanoic acid + H2O <=> Tetrahydrofolate + 2-Dehydropantoate (R01226, EC 2.1.2.11). Catalysed by 3-methyl-2-oxobutanoate hydroxymethyltransferase: B488_03980.
3) 2-Dehydropantoate <=> (R)-Pantoate. Reaction R02472. No gene is listed for this step.
4) New starting compound: L-Aspartate <=> beta-Alanine. L-Aspartate <=> beta-Alanine + CO2 (R00489, EC 4.1.1.11). Catalysed by aspartate 1-decarboxylase: B488_04000.
5) (R)-Pantoate + beta-Alanine <=> Pantothenate. ATP + (R)-Pantoate + beta-Alanine <=> AMP + Diphosphate + Pantothenate (R02473, EC 6.3.2.1). Catalysed by pantoate--beta-alanine ligase: B488_03990.

## Further reactions
- Geranylgeranyl diphosphate <=> Prephytoene diphosphate. 2 Geranylgeranyl diphosphate <=> Diphosphate + Prephytoene diphosphate (R02065, EC 2.5.1.32). Catalysed by 15-cis-phytoene synthase: B488_06430.
- Prephytoene diphosphate <=> 15-cis-Phytoene. Prephytoene diphosphate <=> Diphosphate + 15-cis-Phytoene (R04218, EC 2.5.1.32). Catalysed by 15-cis-phytoene synthase: B488_06430.
- (S)-2-Acetolactate <=> 3-Hydroxy-3-methyl-2-oxobutanoic acid (R05071, EC 1.1.1.86). Catalysed by ketol-acid reductoisomerase: B488_01360.
- 3-Hydroxy-3-methyl-2-oxobutanoic acid <=> (R)-2,3-Dihydroxy-3-methylbutanoate. (R)-2,3-Dihydroxy-3-methylbutanoate + NADP+ <=> 3-Hydroxy-3-methyl-2-oxobutanoic acid + NADPH + H+ (R04440, EC 1.1.1.86). Catalysed by ketol-acid reductoisomerase: B488_01360.
- (S)-2-Aceto-2-hydroxybutanoate <=> (R)-3-Hydroxy-3-methyl-2-oxopentanoate (R05069, EC 1.1.1.86). Catalysed by ketol-acid reductoisomerase: B488_01360.
- (R)-3-Hydroxy-3-methyl-2-oxopentanoate <=> (R)-2,3-Dihydroxy-3-methylpentanoate. (R)-2,3-Dihydroxy-3-methylpentanoate + NADP+ <=> (R)-3-Hydroxy-3-methyl-2-oxopentanoate + NADPH + H+ (R05068, EC 1.1.1.86). Catalysed by ketol-acid reductoisomerase: B488_01360.
- 2-Phosphoglycolate <=> Glycolate. 2-Phosphoglycolate + H2O <=> Glycolate + Orthophosphate (R01334, EC 3.1.3.18). Catalysed by phosphoglycolate phosphatase: B488_02340.
- Glycine <=> L-Serine. 5,10-Methylenetetrahydrofolate + Glycine + H2O <=> Tetrahydrofolate + L-Serine (R00945, EC 2.1.2.1). Catalysed by glycine hydroxymethyltransferase: B488_10890.
- Glycine <=> Ammonia. Glycine + Tetrahydrofolate + NAD+ <=> 5,10-Methylenetetrahydrofolate + Ammonia + CO2 + NADH + H+ (R01221, EC 1.4.1.27). Catalysed by dihydrolipoyl dehydrogenase: B488_07400, B488_11040.
- Demethylmenaquinol <=> Menaquinol. Demethylmenaquinol + S-Adenosyl-L-methionine <=> Menaquinol + S-Adenosyl-L-homocysteine (R09736, EC 2.1.1.163). Catalysed by demethylmenaquinone methyltransferase / 2-methoxy-6-polyprenyl-1,4-benzoquinol methylase: B488_11890.
- Glycine <=> 5-Aminolevulinate. Succinyl-CoA + Glycine <=> 5-Aminolevulinate + CoA + CO2 (R00830, EC 2.3.1.37). Catalysed by 5-aminolevulinate synthase: B488_11640.
- Anthraniloyl-CoA <=> 2-Methylquinolin-4-ol. Anthraniloyl-CoA + 2 Malonyl-CoA <=> 2-Methylquinolin-4-ol + 3 CO2 + 3 CoA (R12049, EC 2.3.1.-). Catalysed by acyl carrier protein: B488_10110.
- Indoleglycerol phosphate <=> Indole. Indoleglycerol phosphate <=> Indole + D-Glyceraldehyde 3-phosphate (R02340, EC 4.2.1.20). Catalysed by tryptophan synthase alpha chain: B488_13070; tryptophan synthase beta chain: B488_13080.
- L-Methionine <=> S-Adenosyl-L-methionine. Orthophosphate + Diphosphate + S-Adenosyl-L-methionine <=> ATP + L-Methionine + H2O (R00177, EC 2.5.1.6). Catalysed by S-adenosylmethionine synthetase: B488_01620.
- L-Arogenate <=> L-Tyrosine. L-Arogenate + NAD+ <=> L-Tyrosine + CO2 + NADH + H+ (R00732, EC 1.3.1.43). Catalysed by cyclohexadieny/prephenate dehydrogenase: B488_11240.
- L-Arogenate <=> L-Phenylalanine. L-Arogenate <=> L-Phenylalanine + H2O + CO2 (R00691, EC 4.2.1.51). Catalysed by prephenate dehydratase: B488_00540.
- L-Glutamate + L-Cysteine => gamma-L-Glutamyl-L-cysteine. ATP + L-Glutamate + L-Cysteine <=> ADP + Orthophosphate + gamma-L-Glutamyl-L-cysteine (R00894, EC 6.3.2.2). Catalysed by glutamate---cysteine ligase: B488_02970.
- trans,trans-Farnesyl diphosphate <=> di-trans,poly-cis-Undecaprenyl diphosphate. trans,trans-Farnesyl diphosphate + 8 Isopentenyl diphosphate <=> di-trans,poly-cis-Undecaprenyl diphosphate + 8 Diphosphate (R06447, EC 2.5.1.31). Catalysed by undecaprenyl diphosphate synthase: B488_00440.

Name of this pathway: Biosynthesis of secondary metabolites - Liberibacter crescens
KEGG pathway lcc01110
Class: Pathway map
